AGORA2 Escherichia coli KTE34, a genome-scale metabolic model of Escherichia coli KTE34: subsystems with one or two reactions

Zeatin biosynthesis
- ATP + Dimethylallyl diphosphate + H+ ⇌ Isopentenyladenosine-5-triphosphate + Diphosphate in the cytosol. 2-Isopentenyl-diphosphate:ATP delta2-isopentenyltransferase, encoded by WEY_RS04300 or WP_000764731.1.
- ADP + Dimethylallyl diphosphate + H+ ⇌ Isopnetenyladenosine-5-diphosphate + Diphosphate in the cytosol. 2-Isopentenyl-diphosphate:ADP delta2-isopentenyltransferase, encoded by WEY_RS04300 or WP_000764731.1.

Toluene degradation
- (Hydroxymethylphenyl)succinyl-CoA + NAD+ ⇌ Benzoylsuccinyl-CoA + H+ + NADH in the cytosol. (3S)-3-Hydroxyacyl-CoA:NAD+ oxidoreductase, encoded by WEY_RS08510 or WEY_RS00790.
- 4-Methylmuconolactone ⇌ 3-Methylmuconolactone in the cytosol. 4-Carboxymethyl-4-methylbut-2-en-1,4-olide methylmutase, encoded by WP_001295318.1.

Carbon fixation pathways in prokaryotes
- 3-hydroxypropanoyl-CoA(4-) ⇌ H2O + acryloyl-CoA(4-) in the cytosol. 3-Hydroxypropionyl-CoA hydro-lyase, encoded by (WEY_RS08510 or WEY_RS00790) or (WEY_RS13470 or WP_016230998.1).

Glycine, serine and threonine metabolism
- 2-Aminobut-2-enoate + H2O ⇌ 2-Oxobutanoate + Ammonium in the cytosol. 2-Aminobut-2-enoate aminohydrolase (spontaneous), encoded by WEY_RS12845.

Ether lipid metabolism
- Acyl coenzyme A + 1-Alkenylglycerophosphocholine ⇌ Choline plasmalogen + CoA + H+ in the cytosol. Acyl-CoA:1-O-alk-1-enyl-glycero-3-phosphocholine 2-O-acyltransferase, encoded by WP_001213802.1.

Atrazine degradation
- Biuret + H2O ⇌ Allophanate + Ammonium in the cytosol. biuret amidohydrolase, encoded by WEY_RS03810 or WP_000114984.1.
- Biuret + H2O + H+ ⇌ CO2 + Ammonium + Urea in the cytosol. Biuret amidohydrolase, encoded by WEY_RS03810 or WP_000114984.1.

Transport, extracellular
- Benzamide [extracellular space] ⇌ Benzamide [periplasm]. Benzamide diffusion extracellular to periplasm, no gene assigned.

C5-branched dibasic acid metabolism
- (3S)-Citryl-CoA ⇌ Acetyl-CoA + H+ + Oxaloacetate in the cytosol. (3S)-citryl-CoA oxaloacetate-lyase (acetyl-CoA-forming), encoded by WEY_RS10830.

Oxidative phosphorylation
- 2 Ferrocytochrome C + Hydrogen peroxide + 2 H+ → 2 Ferricytochrome c + 2 H2O in the cytosol. Cytochrome c peroxidase (EC 1.11.1.5), encoded by WP_000784827.1.
- H2O + Diphosphate → H+ + 2 phosphate in the cytosol. Inorganic Diphosphatase (EC 3.6.1.1), encoded by WP_001691111.1 or WEY_RS21535.

Biosynthesis of siderophore group nonribosomal peptides
- H2O + Isochorismate → 2,3-Dihydro-2,3-dihydroxybenzoate + Pyruvate in the cytosol. isochorismatase (EC 3.3.2.1), encoded by WEY_RS18240 or WP_000891621.1.
- 2,3-Dihydro-2,3-dihydroxybenzoate + NAD+ ⇌ 2,3-Dihydroxybenzoate + H+ + NADH in the cytosol. 2,3-dihydro-2,3-dihydroxybenzoate dehydrogenase (EC 1.3.1.28), encoded by WEY_RS18235.

Nicotine degradation
- 2,3-Dimethylmalate ⇌ Propionate + Pyruvate in the cytosol. 2,3-Dimethylmalate pyruvate-lyase, encoded by WP_000639996.1.

Diterpenoid biosynthesis
- 2-Oxoglutarate + Gibberellin A9 + O2 ⇌ CO2 + Gibberellin A4 + Succinate in the cytosol. (Gibberellin-9),2-oxoglutarate:oxygen oxidoreductase (3beta-hydroxylating), encoded by WP_000004027.1.
- 2-Oxoglutarate + Gibberellin 20 + O2 → CO2 + Gibberellin 1 + Succinate in the cytosol. (Gibberellin-20),2-oxoglutarate:oxygen oxidoreductase (3beta-hydroxylating), encoded by WP_000004027.1.

Heparan sulfate degradation
- H2O + Lactulose → D-Fructose + D-Galactose in the cytosol. B-galactosidase (Lactulose), encoded by 1169352.3.777_12.peg.

tRNA Charging
- L-Glutamyl-tRNA(Glu) + H+ + NADPH → L-Glutamate 1-semialdehyde + NADP+ + tRNA (Glu) in the cytosol. glutamyl-tRNA reductase (EC 1.2.1.70), encoded by WEY_RS11270 or WP_001299679.1.
- ATP + L-glutamate + tRNA (Glu) → AMP + L-Glutamyl-tRNA(Glu) + Diphosphate in the cytosol. Glutamyl-tRNA synthetase (EC 6.1.1.17), encoded by WEY_RS08290.

Glycosphingolipid metabolism
- gibberellin A1(1-) + H2O → GA2 + D-Galactose in the cytosol. Beta-Galactosidase (EC 3.2.1.23), encoded by WP_000177906.1 or WEY_RS19245.

Arachidonic acid metabolism
- 5(S)-HPETE(1-) + 2 Reduced glutathione → 5(S)-HETE + Oxidized glutathione + H2O in the cytosol. Glutathione Peroxidase (EC 1.11.1.9), encoded by WP_001154168.1 or WEY_RS14165.

Bile acid synthesis
- 3a,7a-Dihydroxy-5b-24-oxocholestanoyl-CoA + CoA → chenodeoxycholoyl coenzyme a + Propanoyl-CoA in the cytosol. Propanoyl Coenzyme A C-Acyltransferase cytosolic, encoded by WEY_RS19255 or WP_001335915.1.
- NAD+ + 5beta-cholestane-3alpha,7alpha,26-triol ⇌ H+ + NADH + 3alpha,7alpha-dihydroxy-5beta-cholestan-26-al in the cytosol. Alcohol Dehydrogenase Bile Acid Biosynthesis, encoded by WEY_RS19330 or WP_000737348.1 or WEY_RS21360 or WP_000741518.1 or WEY_RS02140 or WEY_RS15515 or WEY_RS11415 or WP_001058802.1.

Taurine and hypotaurine metabolism
- L-cysteate(1-) + H+ → CO2 + Taurine in the cytosol. 3-Sulfoalanine Carboxy-Lyase (EC 4.1.1.15, 4.1.1.29), encoded by WP_000978651.1 or WP_001295380.1.
- L-arginine + Taurine ⇌ Ornithine + Taurocyamine in the cytosol. L-arginine:taurine amidinotransferase, encoded by WEY_RS20620 or WEY_RS00545 or WEY_RS09370 or WEY_RS07965.

Histone phosphorylation
- Protein serine ⇌ [Protein]-D-serine in the cytosol. [Protein]-L-serine epimerase, encoded by WEY_RS00250 or WP_000201820.1.
- ATP + Protein histidine → ADP + H+ + Protein N-pros-phosphohistidine in the cytosol. ATP:protein-L-histidine N(pi)-phosphotransferase, encoded by WP_000095707.1 or WEY_RS17590 or WEY_RS04590.

Limonene and pinene degradation
- cis-2-Methyl-5-isopropylhexa-2,5-dienal + H2O + NAD+ ⇌ cis-2-Methyl-5-isopropylhexa-2,5-dienoic acid + 2 H+ + NADH in the cytosol. cis-2-Methyl-5-isopropylhexa-2,5-dienal dehydrogenase, encoded by WP_000799956.1 or WEY_RS03080.
- H2O + NAD+ + trans-2-Methyl-5-isopropylhexa-2,5-dienal ⇌ 2 H+ + NADH + trans-2-Methyl-5-isopropylhexa-2,5-dienoic acid in the cytosol. trans-2-Methyl-5-isopropylhexa-2,5-dienal dehydrogenase, encoded by WP_000799956.1 or WEY_RS03080.

Naphthalene degradation
- 2-Methylnaphthalene + Fumarate → Naphthyl-2-methyl-succinic acid in the cytosol. Spore photoproduct lyase (EC 4.1.99.-), encoded by WP_016231202.1.
- Naphthyl-2-methyl-succinic acid + Succinyl-CoA ⇌ Naphthyl-2-methyl-succinyl-CoA + Succinate in the cytosol. Acetyl-CoA:acetoacetyl-CoA transferase, alpha subunit (EC 2.8.3.8) (EC 2.8.3.-), encoded by WEY_RS17215 and WEY_RS17220.

D-Arginine and D-ornithine metabolism
- Ornithine ⇌ D-ornithinium(1+) in the cytosol. Ornithine racemase, encoded by WEY_RS08510 or WEY_RS00790.

Cyanoamino acid metabolism
- (Z)-Phenylacetaldehyde oxime ⇌ Benzyl cyanide + H2O in the cytosol. (Z)-phenylacetaldehyde-oxime hydro-lyase, encoded by WEY_RS11165 or WEY_RS22540.

CoA catabolism
- H2O + pantetheine → cysteaminium + (R)-Pantothenate in the cytosol. (R)-Pantetheine Amidohydrolase (EC 3.5.1.92), encoded by WEY_RS14015 or WP_000368506.1.
- N-[(R)-pantothenoyl]-L-cysteinate + ATP ⇌ N-((R)-4-Phosphopantothenoyl)-L-cysteine + ADP + H+ in the cytosol. ATP:Pantothenate 4-Phosphotransferase (EC 2.7.1.33), encoded by WEY_RS00215.

Lipoate metabolism
- ATP + Lipoate ⇌ lipoyl-AMP(1-) + Diphosphate in the cytosol. RE1944 (EC 2.3.1.65), encoded by WEY_RS20740 or WEY_RS20745.

Carbon fixation in photosynthetic organisms
- H2O + Sedoheptulose 1,7-bisphosphate → phosphate + Sedoheptulose 7-phosphate in the cytosol. Sedoheptulose 1,7-bisphosphate 1-phosphohydrolase, encoded by WEY_RS12205.

Isoquinoline alkaloid biosynthesis
- S-Adenosyl-L-methionine + Phospholipid olefinic fatty acid ⇌ S-Adenosyl-L-homocysteine + H+ + Phospholipid methylene fatty acid in the cytosol. S-Adenosyl-L-methionine:unsaturated-phospholipid methyltransferase, encoded by WEY_RS00845.

Selenoamino acid metabolism
- H2O + Se-Adenosylselenohomocysteine → Adenosine + Selenohomocysteine in the cytosol. Se-Adenosylselenohomocysteine Hydrolase (EC 3.3.1.1), encoded by WP_000891621.1.
- ATP + H2O + Selenide → AMP + phosphate + Selenophosphate in the cytosol. Selenophosphate Synthase (EC 2.7.9.3), encoded by WEY_RS13910 or (WP_000371928.1 or WP_001301291.1).